Path2Models BMID000000140856: Reactions with no subsystem (part 2 of 6)
Organism: Shewanella baltica (strain OS195)
808 reactions and 599 genes.

124. MNXR21792_i
   a DsrC protein with an intramolecular disulfide bond ⇌ a DsrC sulfur carrier protein  (intracellular)

125. MNXR21790_i, EC 1.8.99.1
   3 H2O + [DsrC] persulfide ⇌ HSO(3)(-) + a DsrC sulfur carrier protein  (intracellular)
   Genes: MetaCyc_GH6B_982_MONOMER or MetaCyc_GH6B_983_MONOMER

126. MNXR21810_i
   a DsrEFH complex + [DsrC] persulfide ⇌ [DsrEFH complex] persulfide + a DsrC sulfur carrier protein  (intracellular)

127. MNXR37480_i
   a DsrEFH complex + a perthiol ⇌ [DsrEFH complex] persulfide + holo-[acyl-carrier protein]  (intracellular)

128. MNXR37224_i, EC 2.3.1.-
   (KDO)2-(palmitoleoyl)-lipid IVA + holo-[acyl-carrier protein] ⇌ a palmitoleoyl-[acp] + (KDO)2-lipid IVA  (intracellular)

129. MNXR20971_i, EC 1.3.1.10
   H(+) + a trans-Δ3-cis-Δ9-hexadecenoyl-[acp] + NADPH ⇌ NADP(+) + a palmitoleoyl-[acp]  (intracellular)

130. MNXR36778_i, EC 2.3.1.179
   a 3-oxo-cis-vaccenoyl-[acp] + CO(2) + holo-[acyl-carrier protein] ⇌ a palmitoleoyl-[acp] + a malonyl-[acp]  (intracellular)

131. MNXR62388_i, EC 2.3.1.180
   a 3-oxo-glutaryl-[acp] methyl ester + CoA + CO(2) ⇌ a malonyl-[acp] + malonyl-CoA methyl ester  (intracellular)

132. MNXR37931_i
   a cis-Δ3-decenoyl-[acp] + a malonyl-[acp] ⇌ a 3-oxo-cis-Δ5-dodecenoyl-[acp] + CO(2) + holo-[acyl-carrier protein]  (intracellular)
   Genes: MetaCyc_GH6B_353_MONOMER or MetaCyc_GH6B_1620_MONOMER

133. MNXR24130_i, EC 1.1.1.100
   H(+) + a 3-oxo-cis-Δ5-dodecenoyl-[acp] + NADPH ⇌ a 3R-hydroxy cis Δ5-dodecenoyl-[acp] + NADP(+)  (intracellular)

134. MNXR24131_i, EC 4.2.1.59
   a trans-Δ3-cis-Δ5-dodecenoyl-[acp] + H2O ⇌ a 3R-hydroxy cis Δ5-dodecenoyl-[acp]  (intracellular)

135. MNXR20965_i, EC 1.1.1.100
   H(+) + a 3-oxo-cis-Δ7-tetradecenoyl-[acp] + NADPH ⇌ a 3R-hydroxy cis Δ7-tetradecenoyl-[acp] + NADP(+)  (intracellular)

136. MNXR20966_i, EC 4.2.1.59
   a 3R-hydroxy cis Δ7-tetradecenoyl-[acp] ⇌ a trans-Δ3-cis-Δ7-tetradecenoyl-[acp] + H2O  (intracellular)

137. MNXR20967_i, EC 1.3.1.10
   H(+) + a trans-Δ3-cis-Δ7-tetradecenoyl-[acp] + NADPH ⇌ a cis-Δ7-tetradecenoyl-[acp] + NADP(+)  (intracellular)

138. MNXR37316_i, EC 2.3.1.41
   a 3-oxo-cis-Δ9-hexadecenoyl-[acp] + CO(2) + holo-[acyl-carrier protein] ⇌ a cis-Δ7-tetradecenoyl-[acp] + a malonyl-[acp]  (intracellular)
   Genes: MetaCyc_GH6B_2927_MONOMER

139. MNXR19386_i, EC 2.3.1.180
   CoA + CO(2) + an acetoacetyl-[acp] ⇌ acetyl-CoA(4-) + a malonyl-[acp]  (intracellular)
   Genes: MetaCyc_GH6B_353_MONOMER or MetaCyc_GH6B_1620_MONOMER

140. MNXR37413_i, EC 2.3.1.41
   a 3-oxo-pimelyl-[acp] methyl ester + CO(2) + holo-[acyl-carrier protein] ⇌ a glutaryl-[acp] methyl ester + a malonyl-[acp]  (intracellular)
   Genes: MetaCyc_GH6B_1801_MONOMER or MetaCyc_GH6B_2835_MONOMER or MetaCyc_GH6B_2849_MONOMER

141. MNXR21508_i, EC 1.3.1.10
   H(+) + an enoylglutaryl-[acp] methyl ester + NADPH ⇌ a glutaryl-[acp] methyl ester + NADP(+)  (intracellular)

142. MNXR20969_i, EC 1.1.1.100
   H(+) + a 3-oxo-cis-Δ9-hexadecenoyl-[acp] + NADPH ⇌ a 3R-hydroxy cis Δ9-hexadecenoyl-[acp] + NADP(+)  (intracellular)

143. MNXR20970_i, EC 4.2.1.59
   a 3R-hydroxy cis Δ9-hexadecenoyl-[acp] ⇌ a trans-Δ3-cis-Δ9-hexadecenoyl-[acp] + H2O  (intracellular)

144. MNXR19616_i, EC 1.1.1.100
   H(+) + NADPH + a 3-oxoacyl-[acp] ⇌ NADP(+) + a (3R)-3-hydroxyacyl-[acyl-carrier protein]  (intracellular)

145. MNXR19611_i, EC 4.2.1.59
   H2O + a trans-2-enoyl-[acyl-carrier protein] ⇌ a (3R)-3-hydroxyacyl-[acyl-carrier protein]  (intracellular)

146. 5,6,7,8-tetrahydropteridine:NADP+ oxidoreductase (MNXR7654_i), EC 1.5.1.34
   H(+) + 6,7-dihydropteridine + NADPH ⇌ 5,6,7,8-tetrahydropteridine + NADP(+)  (intracellular)
   Genes: MetaCyc_GH6B_1006_MONOMER
   KEGG R07355

147. RXN-14050
   1-pyrroline-3-hydroxy-5-carboxylate + NADP(+) + 2 H2O ⇌ NADPH + H(+) + 4-hydroxy-L-glutamate: C5H8NO5  (intracellular)
   Genes: MetaCyc_GH6B_942_MONOMER

148. MNXR21506_i, EC 1.1.1.100
   H(+) + a 3-oxo-glutaryl-[acp] methyl ester + NADPH ⇌ a 3R-hydroxyglutaryl-[acp] methyl ester + NADP(+)  (intracellular)

149. MNXR21507_i, EC 4.2.1.59
   a 3R-hydroxyglutaryl-[acp] methyl ester ⇌ an enoylglutaryl-[acp] methyl ester + H2O  (intracellular)

150. MNXR21510_i, EC 1.1.1.100
   H(+) + a 3-oxo-pimelyl-[acp] methyl ester + NADPH ⇌ a 3R-hydroxypimelyl-[acp] methyl ester + NADP(+)  (intracellular)

151. MNXR21511_i, EC 4.2.1.59
   a 3R-hydroxypimelyl-[acp] methyl ester ⇌ an enoylpimelyl-[acp] methyl ester + H2O  (intracellular)

152. MNXR22342_i, EC 1.1.1.145
   H(+) + NADPH + 3-[(3aS,4S,7aS)-7a-methyl-1,5-dioxo-octahydro-1H-inden-4-yl]propanoyl-CoA ⇌ 5-hydroxy-3-[(3aS,4S,5R,7aS)-7a-methyl-1,5-dioxo-octahydro-1H-inden-4-yl]propanoyl-CoA + NADP(+)  (intracellular)
   Genes: MetaCyc_GH6B_1623_MONOMER

153. MNXR62680_i, EC 1.3.99.-
   AH2 + (2E)-3-[(3aS,4S,5R,7aS)-5-hydroxy-7a-methyl-1-oxo-octahydro-1H-inden-4-yl]prop-2-enoyl-CoA ⇌ 5-hydroxy-3-[(3aS,4S,5R,7aS)-7a-methyl-1,5-dioxo-octahydro-1H-inden-4-yl]propanoyl-CoA + an oxidized electron acceptor  (intracellular)

154. MNXR63289_i
   H(+) + 2-acetyllactate + an oxidized electron acceptor ⇌ CO(2) + butane-2,3-dione + AH2  (intracellular)

155. MNXR62255_i
   2 H(+) + ascorbate + an oxidized electron acceptor ⇌ AH2 + Ascorbate radical  (intracellular)

156. AMP,sulfite:acceptor oxidoreductase (adenosine-5'-phosphosulfate-forming) (MNXR56711_i), EC 1.8.99.2
   2 H(+) + AMP + HSO(3)(-) + an oxidized electron acceptor ⇌ AH2 + adenosine 5'-phosphosulfate  (intracellular)
   Genes: MetaCyc_GH6B_984_MONOMER
   KEGG R00860

157. (R)-2-hydroxy-acid:acceptor 2-oxidoreductase (MNXR56597_i), EC 1.1.99.6
   pyruvate + AH2 ⇌ (R)-lactate + an oxidized electron acceptor  (intracellular)
   Genes: MetaCyc_GH6B_1116_MONOMER or MetaCyc_GH6B_2926_MONOMER or MetaCyc_GH6B_3752_MONOMER or MetaCyc_GH6B_4035_MONOMER
   KEGG R00297

158. ammonia:acceptor oxidoreductase (MNXR56715_i), EC 1.7.99.1
   AH2 + hydroxylamine ⇌ NH4(+) + H2O + an oxidized electron acceptor  (intracellular)
   Genes: MetaCyc_GH6B_1329_MONOMER
   KEGG R00284

159. MNXR62678_i, EC 1.3.99.-
   3-oxo-23,24-bisnorchol-4-en-22-oyl-CoA + an oxidized electron acceptor ⇌ 3-oxo-23,24-bisnorchol-4,17(20)-dien-22-oyl-CoA + AH2  (intracellular)

160. MNXR22339_i, EC 4.2.1.-
   3-oxo-23,24-bisnorchol-4,17(20)-dien-22-oyl-CoA + H2O ⇌ 3-oxo-23,24-bisnorchol-4-en-17-ol-22-oyl-CoA  (intracellular)

161. MNXR62679_i, EC 2.3.1.-
   androstenedione + propanoyl-CoA ⇌ 3-oxo-23,24-bisnorchol-4-en-17-ol-22-oyl-CoA  (intracellular)

162. MNXR62673_i, EC 1.3.99.-
   3-oxochol-4-en-24-oyl-CoA + an oxidized electron acceptor ⇌ 3-oxochol-4,22-dien-24-oyl-CoA + AH2  (intracellular)

163. MNXR22323_i, EC 4.2.1.-
   3-oxochol-4,22-dien-24-oyl-CoA + H2O ⇌ 22-hydroxy-3-oxochol-4-en-24-oyl-CoA  (intracellular)

164. MNXR22324_i, EC 1.1.1.35
   H(+) + NADH(2-) + 3,22-dioxochol-4-en-24-oyl-CoA ⇌ NAD(+) + 22-hydroxy-3-oxochol-4-en-24-oyl-CoA  (intracellular)

165. MNXR11285_i, EC 1.1.1.145
   H(+) + NADH(2-) + 17alpha-hydroxypregn-5-ene-3,20-dione ⇌ 17alpha-hydroxypregnenolone + NAD(+)  (intracellular)
   Genes: MetaCyc_GH6B_1623_MONOMER

166. MNXR21100_i, EC 1.1.1.1
   H(+) + NADH(2-) + 3-methoxy-4-hydroxyphenylglycolaldehyde ⇌ 3-methoxy-4-hydroxyphenylglycol + NAD(+)  (intracellular)
   Genes: MetaCyc_GH6B_1728_MONOMER or MetaCyc_GH6B_2007_MONOMER

167. MNXR64148_i, EC 1.2.1.-
   H2O + fatty aldehyde + NAD(+) ⇌ 2 H(+) + NADH(2-) + a straight chain 2,3,4-saturated fatty acid  (intracellular)

168. MNXR64149_i, EC 6.2.1.-
   diphosphate(3-) + AMP + a straight chain 2,3,4-saturated fatty acyl CoA ⇌ CoA + ATP + a straight chain 2,3,4-saturated fatty acid  (intracellular)
   Genes: MetaCyc_GH6B_1950_MONOMER

169. MNXR22367_i, EC 1.1.1.145
   H(+) + NADH(2-) + 3-oxo-24-ethyl-cholest-5-ene ⇌ sitosterol + NAD(+)  (intracellular)
   Genes: MetaCyc_GH6B_1623_MONOMER

170. (S)-3-methyl-2-oxopentanoate:NAD+ 2-oxidoreductase (CoA-methylbutanoylating) (MNXR32040_i), EC 1.2.1.-, 1.2.1.25
   CoA + (S)-3-methyl-2-oxovalerate + NAD(+) ⇌ NADH(2-) + CO(2) + 2-methylbutanoyl-CoA  (intracellular)
   Genes: MetaCyc_GH6B_2261_MONOMER
   KEGG R03171

171. MNXR36760_i, EC 1.3.8.5
   an oxidized electron-transfer flavoprotein + 2-methylbutanoyl-CoA ⇌ a reduced electron-transfer flavoprotein + 2-methylbut-2-enoyl-CoA  (intracellular)

172. MNXR61470_i, EC 1.5.5.1
   a reduced electron-transfer flavoprotein + L-glutamine residue ⇌ an ubiquinol + an oxidized electron-transfer flavoprotein  (intracellular)
   Genes: MetaCyc_GH6B_302_MONOMER

173. MNXR63900_i, EC 1.1.5.3
   L-glutamine residue + sn-glycerol 3-phosphate(2-) ⇌ an ubiquinol + glycerone phosphate  (intracellular)

174. MNXR63907_i, EC 1.10.3.10
   8 H(+) + 2 H2O + 2 L-glutamine residue ⇌ 8 H(+) + 2 an ubiquinol + dioxygen  (intracellular)
   Genes: MetaCyc_GH6B_4490_MONOMER or MetaCyc_GH6B_4492_MONOMER or MetaCyc_GH6B_4493_MONOMER

175. MNXR63906_i, EC 1.10.3.-
   4 H(+) + 2 H2O + 2 L-glutamine residue ⇌ 4 H(+) + 2 an ubiquinol + dioxygen  (intracellular)
   Genes: MetaCyc_GH6B_3238_MONOMER or MetaCyc_GH6B_3696_MONOMER or MetaCyc_GH6B_3697_MONOMER or MetaCyc_GH6B_4490_MONOMER

176. MNXR62587_i, EC 1.10.3.10, 1.10.3.11
   5 H(+) + 2 H2O + 2 L-glutamine residue ⇌ 5 H(+) + 2 an ubiquinol + dioxygen  (intracellular)
   Genes: MetaCyc_GH6B_3238_MONOMER or MetaCyc_GH6B_3696_MONOMER or MetaCyc_GH6B_3697_MONOMER or MetaCyc_GH6B_4490_MONOMER

177. MNXR21696_i, EC 2.1.1.64
   H(+) + an ubiquinol + S-adenosyl-L-homocysteine ⇌ S-adenosyl-L-methionine + a demethylated ubiquinol  (intracellular)
   Genes: MetaCyc_GH6B_2473_MONOMER

178. MNXR35271_i, EC 2.1.1.64
   H(+) + S-adenosyl-L-homocysteine + ubiquinol-9 ⇌ S-adenosyl-L-methionine + 3-demethylubiquinol-9  (intracellular)
   Genes: MetaCyc_GH6B_2473_MONOMER

179. MNXR23718_i, EC 2.1.1.64
   H(+) + ubiquinol-7 + S-adenosyl-L-homocysteine ⇌ S-adenosyl-L-methionine + 3-demethylubiquinol-7  (intracellular)
   Genes: MetaCyc_GH6B_2473_MONOMER

180. MNXR1632_i, EC 2.1.1.64
   H(+) + S-adenosyl-L-homocysteine + ubiquinol-8 ⇌ S-adenosyl-L-methionine + 3-demethylubiquinol-8  (intracellular)

181. MNXR62055_i, EC 1.14.-.-
   H2O + 3-demethylubiquinol-8 + an oxidized electron acceptor ⇌ 5-methoxy-2-methyl-3-octaprenylhydroquinone + AH2 + dioxygen  (intracellular)
   Genes: MetaCyc_GH6B_3559_MONOMER

182. MNXR36762_i, EC 2.1.1.201
   H(+) + 5-methoxy-2-methyl-3-octaprenylhydroquinone + S-adenosyl-L-homocysteine ⇌ S-adenosyl-L-methionine + 6-methoxy-2-octaprenylhydroquinone  (intracellular)
   Genes: MetaCyc_GH6B_456_MONOMER

183. MNXR36761_i, EC 1.14.13.-
   H2O + NADP(+) + 6-methoxy-2-octaprenylhydroquinone ⇌ H(+) + 2-methoxy-6-(all-trans-octaprenyl)phenol + dioxygen + NADPH  (intracellular)
   Genes: MetaCyc_GH6B_3926_MONOMER

184. RXN-13836
   a 7-hydroxy-long-chain acyl-[acp]: + a reduced flavodoxin + dioxygen ⇌ a 7,8-dihydroxy-long-chain acyl-[acp]: + an oxidized flavodoxin + H2O  (intracellular)

185. MNXR24365_i
   H2O + dATP + an oxidized flavodoxin ⇌ ATP + a reduced flavodoxin  (intracellular)

186. MNXR49917_i, EC 1.97.1.4
   S-adenosyl-L-methionine + a reduced flavodoxin + a [formate C acetyltransferase]-glycine ⇌ a [formate C acetyltransferase]-glycin -2-yl radical + a flavodoxin semiquinone + 5'-deoxyadenosine + L-methionine zwitterion  (intracellular)
   Genes: MetaCyc_GH6B_2857_MONOMER

187. MNXR49860_i, EC 2.8.1.-
   H(+) + S-adenosyl-L-homocysteine + 5'-deoxyadenosine + L-methionine zwitterion + an unsulfurated sulfur acceptor + 2-methylthio-N-6-isopentyl adenosine-37 tRNA ⇌ 2 S-adenosyl-L-methionine + N-6-isopentyl adenosine-37 tRNA + S-sulfanyl-[acceptor]  (intracellular)
   Genes: MetaCyc_GH6B_2699_MONOMER or MetaCyc_GH6B_3561_MONOMER

188. MNXR49040_i, EC 2.8.1.6
   H(+) + biotin + 2 5'-deoxyadenosine + 2 L-methionine zwitterion + an unsulfurated sulfur acceptor ⇌ dethiobiotin(1-) + 2 S-adenosyl-L-methionine + S-sulfanyl-[acceptor]  (intracellular)
   Genes: MetaCyc_GH6B_1846_MONOMER

189. MNXR49618_i
   an L-cysteine desulfurase + S-sulfanyl-[acceptor] ⇌ an [L-cysteine desulfurase]-S-sulfanyl-L-cysteine + a sulfur acceptor  (intracellular)
   Genes: MetaCyc_GH6B_2570_MONOMER

190. MNXR22265_i
   AMP + an L-cysteine desulfurase + a thiocarboxy-adenylated-[ThiS-Protein] ⇌ an [L-cysteine desulfurase]-S-sulfanyl-L-cysteine + a carboxy-adenylated-[ThiS sulfur-carrier protein]  (intracellular)

191. MNXR24160_i, EC 2.8.1.7
   L-cysteine zwitterion + an L-cysteine desulfurase ⇌ L-alanine zwitterion + an [L-cysteine desulfurase]-S-sulfanyl-L-cysteine  (intracellular)
   Genes: MetaCyc_GH6B_2570_MONOMER

192. MNXR22178_i, EC 2.8.1.11
   a carboxy-adenylated small subunit of molybdopterin synthase + an [L-cysteine desulfurase]-S-sulfanyl-L-cysteine ⇌ a thiocarboxylated small subunit of molybdopterin synthase + AMP + an L-cysteine desulfurase  (intracellular)

193. MNXR63500_i, EC 2.8.1.12
   2 a small subunit of molybdopterin synthase + molybdopterin(3-) ⇌ 2 a thiocarboxylated small subunit of molybdopterin synthase + precursor Z + H2O  (intracellular)
   Genes: MetaCyc_GH6B_306_MONOMER

194. MNXR9544_i, EC 4.1.99.18
   diphosphate(3-) + precursor Z ⇌ GTP  (intracellular)
   Genes: MetaCyc_GH6B_303_MONOMER

195. MNXR49832_i, EC 2.8.1.7
   L-cysteine zwitterion + a [ThiI sulfur-carrier protein]-L-cysteine ⇌ a [ThiI sulfur-carrier protein]-S-sulfanylcysteine + L-alanine zwitterion  (intracellular)
   Genes: MetaCyc_GH6B_2570_MONOMER

196. MNXR24016_i
   a ThiI sulfur-carrier protein + AMP + a thiocarboxy-adenylated-[ThiS-Protein] ⇌ a [ThiI sulfur-carrier protein]-S-sulfanylcysteine + a carboxy-adenylated-[ThiS sulfur-carrier protein]  (intracellular)

197. MNXR62633_i, EC 2.8.1.7
   H(+) + L-cysteine zwitterion + a sulfur acceptor ⇌ L-alanine zwitterion + S-sulfanyl-[acceptor]  (intracellular)
   Genes: MetaCyc_GH6B_2570_MONOMER

198. MNXR13760_i, EC 2.1.1.64
   H(+) + S-adenosyl-L-homocysteine + ubiquinol-6 ⇌ S-adenosyl-L-methionine + 3-demethylubiquinol-6  (intracellular)
   Genes: MetaCyc_GH6B_2473_MONOMER

199. MNXR23725_i, EC 2.1.1.64
   H(+) + S-adenosyl-L-homocysteine + ubiquinol-10 ⇌ S-adenosyl-L-methionine + 3-demethylubiquinol-10  (intracellular)

200. MNXR62487_i, EC 2.1.1.166
   H(+) + 2-O-methyluridine2552 in 23S rRNA + S-adenosyl-L-homocysteine ⇌ uridine2552 in 23S rRNA + S-adenosyl-L-methionine  (intracellular)
   Genes: MetaCyc_GH6B_3540_MONOMER

201. MNXR62389_i, EC 2.1.1.197
   S-adenosyl-L-homocysteine + malonyl-CoA methyl ester ⇌ S-adenosyl-L-methionine + malonyl-CoA  (intracellular)

202. MNXR63788_i, EC 2.3.1.41
   H(+) + a palmitoyl-[acp] + malonyl-CoA ⇌ a 3-oxo-stearoyl-[acp] + CoA + CO(2)  (intracellular)
   Genes: MetaCyc_GH6B_2927_MONOMER or MetaCyc_GH6B_1801_MONOMER or MetaCyc_GH6B_2835_MONOMER or MetaCyc_GH6B_2849_MONOMER

203. RXN3O-1803
   a palmitoyl-[acp] + a malonyl-[acp] ⇌ a 3-oxo-stearoyl-[acp] + CO(2) + holo-[acyl-carrier protein]  (intracellular)
   Genes: MetaCyc_GH6B_2927_MONOMER

204. MNXR23932_i, EC 1.1.1.100
   H(+) + a 3-oxo-stearoyl-[acp] + NADPH ⇌ a (R)-3-hydroxystearoyl-[acp] + NADP(+)  (intracellular)

205. MNXR23933_i, EC 4.2.1.59
   a trans-octadec-2-enoyl-[acp] + H2O ⇌ a (R)-3-hydroxystearoyl-[acp]  (intracellular)

206. protein-dithiol:NADP+ oxidoreductase (MNXR7442_i), EC 1.8.1.8
   H(+) + [protein]-disulfide + NADPH ⇌ [protein]-dithiol + NADP(+)  (intracellular)
   Genes: MetaCyc_GH6B_688_MONOMER
   KEGG R03914

207. MNXR23894_i
   H(+) + a cis-vaccen-2-enoyl-[acp] + NADPH ⇌ a cis-vaccenoyl-[acp] + NADP(+)  (intracellular)

208. MNXR37890_i, EC 3.1.2.14
   H(+) + cis-vaccenate + holo-[acyl-carrier protein] ⇌ a cis-vaccenoyl-[acp] + H2O  (intracellular)

209. MNXR23892_i, EC 1.1.1.100
   H(+) + a 3-oxo-cis-vaccenoyl-[acp] + NADPH ⇌ a (R)-3-hydroxy-cis-vaccenoyl-[acp] + NADP(+)  (intracellular)

210. MNXR23893_i, EC 4.2.1.59
   a (R)-3-hydroxy-cis-vaccenoyl-[acp] ⇌ a cis-vaccen-2-enoyl-[acp] + H2O  (intracellular)

211. primary_alcohol:NADP+ oxidoreductase (MNXR14636_i), EC 1.1.1.2, 1.1.1.71
   H(+) + aldehyde + NADPH ⇌ NADP(+) + a primary alcohol  (intracellular)
   Genes: MetaCyc_GH6B_1728_MONOMER or MetaCyc_GH6B_2007_MONOMER or MetaCyc_GH6B_4205_MONOMER
   KEGG R00625, R07328

212. phosphate-monoester phosphohydrolase (MNXR56440_i), EC 3.1.3.1, 3.1.3.2
   a primary alcohol + phosphate ⇌ phosphate monoester (0) + H2O  (intracellular)
   Genes: MetaCyc_GH6B_720_MONOMER or MetaCyc_GH6B_721_MONOMER or MetaCyc_GH6B_1242_MONOMER or MetaCyc_GH6B_1625_MONOMER or MetaCyc_GH6B_3137_MONOMER or MetaCyc_GH6B_3237_MONOMER or MetaCyc_GH6B_3900_MONOMER or MetaCyc_GH6B_2479_MONOMER
   KEGG R00626

213. alcohol:azurin oxidoreductase (MNXR37389_i), EC 1.1.9.1
   a primary alcohol + an oxidized azurin ⇌ aldehyde + a reduced azurin  (intracellular)
   Genes: MetaCyc_GH6B_1728_MONOMER or MetaCyc_GH6B_2007_MONOMER
   KEGG R09480

214. MNXR37386_i, EC 1.1.2.7
   2 an oxidized cytochrome cL + a primary alcohol ⇌ 2 a reduced cytochrome cL + aldehyde  (intracellular)
   Genes: MetaCyc_GH6B_1728_MONOMER or MetaCyc_GH6B_2007_MONOMER

215. MNXR37387_i, EC 1.1.2.8
   a primary alcohol + 2 an oxidized cytochrome c550 ⇌ aldehyde + 2 a reduced cytochrome c550  (intracellular)
   Genes: MetaCyc_GH6B_1728_MONOMER or MetaCyc_GH6B_2007_MONOMER

216. RCH2NH2:oxygen oxidoreductase(deaminating)(flavin-containing) (MNXR56686_i), EC 1.4.3.10, 1.4.3.12, 1.4.3.21, 1.4.3.22, 1.4.3.4, 1.4.3.5, 1.4.3.8
   H2O + dioxygen + an alkylamine ⇌ H(+) + NH4(+) + hydrogen peroxide + aldehyde  (intracellular)
   Genes: MetaCyc_GH6B_3313_MONOMER
   KEGG R01853, R06133

217. 2-oxo-acid carboxy-lyase (aldehyde-forming) (MNXR14641_i), EC 4.1.1.1
   H(+) + a 2-oxocarboxylate ⇌ CO(2) + aldehyde  (intracellular)
   Genes: MetaCyc_GH6B_597_MONOMER
   KEGG R00636

218. aldehyde:ferredoxin oxidoreductase (MNXR57133_i), EC 1.2.7.5
   3 H(+) + 2 reduced ferredoxin + fatty acid anion ⇌ 2 oxidized ferredoxin + H2O + aldehyde  (intracellular)
   Genes: MetaCyc_GH6B_3354_MONOMER
   KEGG R07158

219. Alkanal,reduced-FMN:oxygen oxidoreductase (1-hydroxylating, luminescing) (MNXR59497_i), EC 1.14.14.3
   2 H(+) + H2O + hnu + flavin mononucleotide + fatty acid anion ⇌ FMNH2 + aldehyde + dioxygen  (intracellular)
   Genes: MetaCyc_GH6B_1241_MONOMER
   KEGG R03536

220. aldehyde:NADP+ oxidoreductase (MNXR7114_i), EC 1.2.1.4, 1.2.1.5
   H2O + aldehyde + NADP(+) ⇌ 2 H(+) + NADPH + fatty acid anion  (intracellular)
   Genes: MetaCyc_GH6B_269_MONOMER or MetaCyc_GH6B_1047_MONOMER or MetaCyc_GH6B_1069_MONOMER or MetaCyc_GH6B_1222_MONOMER
   KEGG R00634

221. Monocarboxylic acid amide amidohydrolase (MNXR35946_i), EC 3.5.1.4
   H2O + monocarboxylic acid amide ⇌ H(+) + NH4(+) + fatty acid anion  (intracellular)
   Genes: MetaCyc_GH6B_3396_MONOMER
   KEGG R03909

222. Carboxylic-ester hydrolase (MNXR59173_i), EC 3.1.1.1
   H(+) + fatty acid anion + a primary alcohol ⇌ carboxylic ester + H2O  (intracellular)
   Genes: MetaCyc_GH6B_2783_MONOMER or MetaCyc_GH6B_4471_MONOMER
   KEGG R00630

223. 1,2-Diacyl-sn-glycerol acylhydrolase (MNXR59385_i), EC 3.1.1.-, 3.1.1.3
   H2O + 1,2-diacyl-sn-glycerol ⇌ H(+) + 2-acylglycerol + fatty acid anion  (intracellular)
   KEGG R02688

224. MNXR63184_i
   2-acylglycerol ⇌ a monoacylglycerol  (intracellular)

225. N-Acyl-L-aspartate amidohydrolase (MNXR54127_i), EC 3.5.1.15
   H2O + N-acyl-L-aspartic acid ⇌ L-aspartate(1-) + fatty acid anion  (intracellular)
   Genes: MetaCyc_GH6B_1461_MONOMER or MetaCyc_GH6B_3963_MONOMER
   KEGG R00546

226. Acyl phosphate phosphohydrolase (MNXR6741_i), EC 3.6.1.7
   H(+) + fatty acid anion + phosphate ⇌ acyl monophosphate + H2O  (intracellular)
   Genes: MetaCyc_GH6B_2581_MONOMER
   KEGG R00539

227. MNXR20784_i, EC 6.3.4.5
   H(+) + canavaninosuccinate + diphosphate(3-) + AMP ⇌ O-ureidohomoserine + ATP + L-aspartate(1-)  (intracellular)
   Genes: MetaCyc_GH6B_4347_MONOMER

228. MNXR23556_i, EC 2.1.3.-
   carbamoyl phosphate(2-) + L-canaline ⇌ O-ureidohomoserine + phosphate  (intracellular)
   Genes: MetaCyc_GH6B_4348_MONOMER

229. MNXR36924_i, EC 3.4.13.21
   an L-amino acid + L-aspartate(1-) ⇌ a dipetide with aspartate at N-terminal + H2O  (intracellular)
   Genes: MetaCyc_GH6B_2742_MONOMER

230. Cystathionine L-homocysteine-lyase (deaminating) (MNXR14767_i), EC 4.4.1.8
   H2O + cystathionine ⇌ homocysteine zwitterion + NH4(+) + pyruvate  (intracellular)
   Genes: Sbal195_1873
   KEGG R01285

231. MNXR2930_i, EC 2.1.1.10
   H(+) + 2 L-methionine zwitterion ⇌ S-methyl-L-methionine zwitterion + homocysteine zwitterion  (intracellular)
   Genes: MetaCyc_GH6B_3348_MONOMER or MetaCyc_GH6B_3397_MONOMER or MetaCyc_GH6B_3886_MONOMER

232. MNXR61471_i, EC 1.7.2.2
   7 H(+) + nitrite + 6 a reduced c-type cytochrome ⇌ NH4(+) + 2 H2O + 6 ferricytochrome c  (intracellular)
   Genes: MetaCyc_GH6B_4423_MONOMER or MetaCyc_GH6B_3958_MONOMER

233. MNXR61976_i, EC 1.7.2.-
   H2O + 2 ferricytochrome c + hydroxylamine ⇌ 5 H(+) + nitrite + 2 a reduced c-type cytochrome  (intracellular)

234. MNXR63084_i
   a reduced c-type cytochrome + an oxidized cytochrome c554 ⇌ a reduced cytochrome c554 + ferricytochrome c  (intracellular)

235. MNXR61914_i, EC 1.9.3.1
   2 H2O + 4 ferricytochrome c ⇌ 4 a reduced c-type cytochrome + dioxygen  (intracellular)
   Genes: MetaCyc_GH6B_2282_MONOMER or MetaCyc_GH6B_4452_MONOMER or MetaCyc_GH6B_4454_MONOMER or MetaCyc_GH6B_2285_MONOMER or MetaCyc_GH6B_4451_MONOMER or MetaCyc_GH6B_4491_MONOMER

236. MNXR61915_i, EC 1.11.1.5
   2 H2O + 2 ferricytochrome c ⇌ 2 a reduced c-type cytochrome + hydrogen peroxide  (intracellular)
   Genes: MetaCyc_GH6B_2716_MONOMER

237. MNXR61449_i, EC 1.10.2.2
   2 a reduced c-type cytochrome + L-glutamine residue ⇌ an ubiquinol + 2 ferricytochrome c  (intracellular)
   Genes: MetaCyc_GH6B_4013_MONOMER

238. MNXR63984_i
   H(+) + an ubiquinol + (S)-1-pyrroline-5-carboxylate ⇌ L-proline + L-glutamine residue  (intracellular)
   Genes: MetaCyc_GH6B_942_MONOMER

239. MNXR62271_i, EC 1.1.5.5
   ethanol + L-glutamine residue ⇌ an ubiquinol + acetaldehyde  (intracellular)
   Genes: MetaCyc_GH6B_1728_MONOMER or MetaCyc_GH6B_2007_MONOMER

240. MNXR62045_i, EC 1.6.5.3
   5 H(+) + NADH(2-) + L-glutamine residue ⇌ 4 H(+) + an ubiquinol + NAD(+)  (intracellular)

241. MNXR64189_i, EC 1.3.5.1
   succinate(2-) + L-glutamine residue ⇌ an ubiquinol + fumarate(2-)  (intracellular)
   Genes: MetaCyc_GH6B_2700_MONOMER

242. MNXR63948_i, EC 1.3.5.2, 1.3.99.11
   (S)-dihydroorotate + L-glutamine residue ⇌ an ubiquinol + orotate  (intracellular)
   Genes: MetaCyc_GH6B_2620_MONOMER

243. MNXR22505_i, EC 4.3.2.1
   L-canavanine + fumarate(2-) ⇌ canavaninosuccinate  (intracellular)
   Genes: MetaCyc_GH6B_4346_MONOMER

244. MNXR22914_i, EC 1.1.1.1
   H(+) + NADH(2-) + 3-methylthiopropanal ⇌ 3-methylthiopropanol + NAD(+)  (intracellular)
   Genes: MetaCyc_GH6B_1728_MONOMER or MetaCyc_GH6B_2007_MONOMER

245. RXN66-479
   phytenal: C20H38O + NAD(+) + H2O ⇌ phytenate: C20H37O2 + NADH(2-) + 2 H(+)  (intracellular)

246. MNXR61443_i, EC 1.1.1.178
   H(+) + NADH(2-) + 2-methylacetoacetyl-CoA(4-) ⇌ 2-methyl-3-hydroxybutyryl-CoA + NAD(+)  (intracellular)
   Genes: MetaCyc_GH6B_1571_MONOMER

247. MNXR64201_i, EC 4.2.1.17
   H2O + 2-methylbut-2-enoyl-CoA ⇌ 2-methyl-3-hydroxybutyryl-CoA  (intracellular)
   Genes: MetaCyc_GH6B_834_MONOMER or MetaCyc_GH6B_1568_MONOMER or MetaCyc_GH6B_1569_MONOMER or MetaCyc_GH6B_3075_MONOMER or MetaCyc_GH6B_4046_MONOMER

248. MNXR22309_i, EC 1.1.1.145
   H(+) + NADH(2-) + cholest-5-en-3-one ⇌ cholesterol + NAD(+)  (intracellular)
   Genes: MetaCyc_GH6B_1623_MONOMER

249. RXN66-478
   phytol + NAD(+) ⇌ phytenal: C20H38O + NADH(2-) + H(+)  (intracellular)
   Genes: MetaCyc_GH6B_1728_MONOMER or MetaCyc_GH6B_2007_MONOMER

250. 3-Methylbutanol:NAD(P) oxidoreductase (MNXR16261_i), EC 1.1.1.1, 1.1.1.265
   H(+) + NADH(2-) + 3-methylbutanal ⇌ isoamylol + NAD(+)  (intracellular)
   Genes: MetaCyc_GH6B_1728_MONOMER or MetaCyc_GH6B_2007_MONOMER
   KEGG R05685

251. MNXR19173_i, EC 1.1.1.145
   H(+) + NADH(2-) + a 3-oxo-δ5-steroid ⇌ a 3β-hydroxy-δ5-steroid + NAD(+)  (intracellular)
   Genes: MetaCyc_GH6B_1623_MONOMER

252. MNXR22689_i, EC 1.1.1.1
   H(+) + NADH(2-) + 3-indoleglycolaldehyde ⇌ NAD(+) + indole-3-glycol  (intracellular)
   Genes: MetaCyc_GH6B_1728_MONOMER or MetaCyc_GH6B_2007_MONOMER

253. MNXR24684_i, EC 1.1.1.145
   H(+) + NADH(2-) + pregn-5-ene-3,20-dione ⇌ pregnenolone + NAD(+)  (intracellular)
   Genes: MetaCyc_GH6B_1623_MONOMER

254. MNXR22890_i, EC 1.1.1.1
   H(+) + NADH(2-) + isobutyraldehyde ⇌ isobutanol + NAD(+)  (intracellular)
   Genes: MetaCyc_GH6B_1728_MONOMER or MetaCyc_GH6B_2007_MONOMER

255. MNXR22908_i, EC 1.1.1.1
   H(+) + NADH(2-) + 2-methylbutanal ⇌ 2-methylbutan-1-ol + NAD(+)  (intracellular)
   Genes: MetaCyc_GH6B_1728_MONOMER or MetaCyc_GH6B_2007_MONOMER

256. MNXR21503_i
   H(+) + NADH(2-) + 3-dehydrocholate ⇌ isocholate + NAD(+)  (intracellular)
   Genes: MetaCyc_GH6B_1623_MONOMER

257. MNXR21032_i, EC 1.1.1.1
   H(+) + NADH(2-) + (5-hydroxyindol-3-yl)acetaldehyde ⇌ NAD(+) + 5-hydroxytryptophol  (intracellular)
   Genes: MetaCyc_GH6B_1728_MONOMER or MetaCyc_GH6B_2007_MONOMER

258. MNXR61444_i, EC 1.1.1.211, 1.1.1.35
   H(+) + NADH(2-) + 3-oxo-fatty acyl-CoA(4-) ⇌ a (3S)-3-hydroxyacyl-CoA + NAD(+)  (intracellular)
   Genes: MetaCyc_GH6B_20_MONOMER

259. MNXR20333_i, EC 4.2.1.17, 4.2.1.74
   H2O + a trans-2-enoyl-CoA ⇌ a (3S)-3-hydroxyacyl-CoA  (intracellular)
   Genes: MetaCyc_GH6B_834_MONOMER or MetaCyc_GH6B_1568_MONOMER or MetaCyc_GH6B_1569_MONOMER or MetaCyc_GH6B_3075_MONOMER or MetaCyc_GH6B_4046_MONOMER

260. MNXR20609_i, EC 5.1.2.3
   a (3R)-3-hydroxyacyl-CoA ⇌ a (3S)-3-hydroxyacyl-CoA  (intracellular)
   Genes: MetaCyc_GH6B_20_MONOMER

261. Secondary_alcohol:NAD+ oxidoreductase (MNXR8926_i), EC 1.1.1.1, 1.1.1.-
   H(+) + NADH(2-) + ketone ⇌ a secondary alcohol + NAD(+)  (intracellular)
   Genes: MetaCyc_GH6B_1728_MONOMER or MetaCyc_GH6B_2007_MONOMER or MetaCyc_GH6B_4205_MONOMER
   KEGG R00624

262. MNXR22917_i, EC 1.8.1.4
   H(+) + NADH(2-) + a [2-oxoglutarate dehydrogenase E2 protein] N6-lipoyl-L-lysine ⇌ a [2-oxoglutarate dehydrogenase E2 protein] N6-dihydrolipoyl-L-lysine + NAD(+)  (intracellular)
   Genes: MetaCyc_GH6B_2696_MONOMER or MetaCyc_GH6B_4184_MONOMER

263. MNXR63852_i, EC 2.3.1.61
   H(+) + a [2-oxoglutarate dehydrogenase E2 protein] N6-dihydrolipoyl-L-lysine + succinyl-CoA ⇌ CoA + a [2-oxoglutarate dehydrogenase E2 protein] N6-S-succinyldihydrolipoyl-L-lysine  (intracellular)
   Genes: MetaCyc_GH6B_2696_MONOMER or MetaCyc_GH6B_4185_MONOMER